One subsystem of output (mishakula-group/BioEMMA_article), a genome-scale metabolic model of an organism or community that the file does not name: 4 reactions and 10 genes.

reaction | equation | compartment | EC | gene rule | PMID
3-aminopropanal:NAD+ oxidoreductase | 2 H+ + NADH + beta-Alanine ⇌ H2O + NAD + 3-Aminopropanal | cytosol | 1.2.1.5 | GJPNBCKF_00715 or GJPNBCKF_01519 or GJPNBCKF_02933 or GJPNBCKF_03039 or GJPNBCKF_03333 or GJPNBCKF_03409 or GJPNBCKF_03979 or GJPNBCKF_04011 or GJPNBCKF_04182 | -
Putrescine:oxygen oxidoreductase (deaminating) | H2O + O2 + Putrescine → H2O2 + NH3 + 4-Aminobutanal | cytosol | 1.4.3.22 | GJPNBCKF_03978 | -
4-aminobutanal:NAD+ 1-oxidoreductase | H2O + NAD + 4-Aminobutanal → 2 H+ + NADH + GABA | cytosol | 1.2.1.19, 1.5.1.35 | GJPNBCKF_00715 or GJPNBCKF_01519 or GJPNBCKF_02933 or GJPNBCKF_03039 or GJPNBCKF_03333 or GJPNBCKF_03409 or GJPNBCKF_03979 or GJPNBCKF_04011 or GJPNBCKF_04182 | -
1-pyrroline dehydrogenase | 2 H2O + NAD + 1-Pyrroline → 2 H+ + NADH + GABA | cytosol | 1.2.1.19, 1.5.1.35 | GJPNBCKF_00715 or GJPNBCKF_02933 or GJPNBCKF_03039 or GJPNBCKF_03333 or GJPNBCKF_03409 or GJPNBCKF_03979 or GJPNBCKF_04011 or GJPNBCKF_04182 | -

Subsystem: putrescine degradation IV